Lipoic acid metabolism - Sphingobium sp. AntQ-1
KEGG pathway spag00785
Organism: Sphingobium sp. AntQ-1 (Prokaryotes > Bacteria > Alphaproteobacteria > Sphingobium)
The steps and any description are KEGG's general ones. This genome's genes are matched to them by orthology.
Only part of this genome's gene assignments is listed here.
Class: Metabolism > Metabolism of cofactors and vitamins

[Pyruvate oxidation, pyruvate => acetyl-CoA (module M00307, complete in this genome)]
1. Pyruvate + Thiamin diphosphate => 2-(alpha-Hydroxyethyl)thiamine diphosphate. Pyruvate + Thiamin diphosphate <=> 2-(alpha-Hydroxyethyl)thiamine diphosphate + CO2 (R00014, EC 1.2.4.1). Catalysed by pyruvate dehydrogenase E1 component subunit alpha: acoA (sphantq_00303); pyruvate dehydrogenase E1 component subunit beta: dxs_1 (sphantq_00302).
2. 2-(alpha-Hydroxyethyl)thiamine diphosphate + Enzyme N6-(lipoyl)lysine <=> [Dihydrolipoyllysine-residue acetyltransferase] S-acetyldihydrolipoyllysine + Thiamin diphosphate (R03270, EC 1.2.4.1). Catalysed by pyruvate dehydrogenase E1 component subunit alpha: acoA; pyruvate dehydrogenase E1 component subunit beta: dxs_1.
3. [Dihydrolipoyllysine-residue acetyltransferase] S-acetyldihydrolipoyllysine => Acetyl-CoA + Enzyme N6-(dihydrolipoyl)lysine. Acetyl-CoA + Enzyme N6-(dihydrolipoyl)lysine <=> CoA + [Dihydrolipoyllysine-residue acetyltransferase] S-acetyldihydrolipoyllysine (R02569, EC 2.3.1.12). Catalysed by pyruvate dehydrogenase E2 component (dihydrolipoyllysine-residue acetyltransferase): pdhC (sphantq_03642).
Alternative to steps 1-3: Pyruvate => Acetyl-CoA. Pyruvate + CoA + NAD+ <=> Acetyl-CoA + CO2 + NADH + H+ (R00209, EC 1.2.1.104). Catalysed by pyruvate dehydrogenase E1 component subunit alpha: acoA; pyruvate dehydrogenase E1 component subunit beta: dxs_1; dihydrolipoyl dehydrogenase: lpd3 (sphantq_02647), lpd (sphantq_03640); pyruvate dehydrogenase E2 component (dihydrolipoyllysine-residue acetyltransferase): pdhC. Alternatively: 2 Reduced ferredoxin + Acetyl-CoA + CO2 + 2 H+ <=> 2 Oxidized ferredoxin + Pyruvate + CoA (R01196, EC 1.2.7.1). Catalysed by pyruvate-ferredoxin/flavodoxin oxidoreductase: nifJ (sphantq_00526). Alternatively: Pyruvate + CoA + Oxidized flavodoxin <=> Acetyl-CoA + CO2 + Reduced flavodoxin (R10866, EC 1.2.8.1). Catalysed by pyruvate-ferredoxin/flavodoxin oxidoreductase: nifJ.
4. Enzyme N6-(dihydrolipoyl)lysine <=> Enzyme N6-(lipoyl)lysine. Enzyme N6-(dihydrolipoyl)lysine + NAD+ <=> Enzyme N6-(lipoyl)lysine + NADH + H+ (R07618, EC 1.8.1.4). Catalysed by dihydrolipoyl dehydrogenase: lpd3, lpd.

[Lipoic acid biosynthesis, plants and bacteria, octanoyl-ACP => dihydrolipoyl-E2/H (module M00881, complete in this genome)]
1. Octanoyl-[acp] => [Lipoyl-carrier protein E2]-N6-octanoyl-L-lysine. Octanoyl-[acp] + Lipoyl-carrier protein E2 <=> [Lipoyl-carrier protein E2]-N6-octanoyl-L-lysine + Acyl-carrier protein (R12427, EC 2.3.1.181). Catalysed by lipoyl(octanoyl) transferase: lipB (sphantq_02575).
2. [Lipoyl-carrier protein E2]-N6-octanoyl-L-lysine => Enzyme N6-(dihydrolipoyl)lysine. [Lipoyl-carrier protein E2]-N6-octanoyl-L-lysine + [Fe-S] cluster scaffold protein carrying a [4Fe-4S]2+ cluster + 2 S-Adenosyl-L-methionine + 2 Reduced [2Fe-2S] ferredoxin + 8 H+ <=> Enzyme N6-(dihydrolipoyl)lysine + [Fe-S] cluster scaffold protein + 2 Hydrogen sulfide + 4 Fe2+ + 2 L-Methionine + 2 5'-Deoxyadenosine + 2 Oxidized [2Fe-2S] ferredoxin (R12423, EC 2.8.1.8). Catalysed by lipoyl synthase: lipA (sphantq_03516).
3. From the substrate of step 1: Octanoyl-[acp] => [Glycine cleavage system H]-N6-octanoyl-L-lysine. Octanoyl-[acp] + Glycine cleavage system H <=> [Glycine cleavage system H]-N6-octanoyl-L-lysine + Acyl-carrier protein (R12428, EC 2.3.1.181). Catalysed by lipoyl(octanoyl) transferase: lipB.
4. [Glycine cleavage system H]-N6-octanoyl-L-lysine => Dihydrolipoylprotein. [Glycine cleavage system H]-N6-octanoyl-L-lysine + [Fe-S] cluster scaffold protein carrying a [4Fe-4S]2+ cluster + 2 S-Adenosyl-L-methionine + 2 Reduced [2Fe-2S] ferredoxin + 8 H+ <=> Dihydrolipoylprotein + [Fe-S] cluster scaffold protein + 2 Hydrogen sulfide + 4 Fe2+ + 2 L-Methionine + 2 5'-Deoxyadenosine + 2 Oxidized [2Fe-2S] ferredoxin (R12424, EC 2.8.1.8). Catalysed by lipoyl synthase: lipA.

[Glycine cleavage system (module M00621, partly present)]
1. Glycine + Lipoylprotein <=> [Protein]-S8-aminomethyldihydrolipoyllysine + CO2 (R03425, EC 1.4.4.2). Catalysed by glycine cleavage system P protein (glycine dehydrogenase) subunit 1: gcvPA (sphantq_01045).
2. [Protein]-S8-aminomethyldihydrolipoyllysine + Tetrahydrofolate <=> Dihydrolipoylprotein + 5,10-Methylenetetrahydrofolate + Ammonia (R04125, EC 2.1.2.10). Catalysed by glycine cleavage system T protein (aminomethyltransferase): gcvT (sphantq_01047).
3. Dihydrolipoylprotein <=> Lipoylprotein. Dihydrolipoylprotein + NAD+ <=> Lipoylprotein + NADH + H+ (R03815, EC 1.8.1.4). Catalysed by dihydrolipoyl dehydrogenase: lpd3, lpd.
4. From the substrate of step 2: Glycine + Tetrahydrofolate => Ammonia + 5,10-Methylenetetrahydrofolate. Glycine + Tetrahydrofolate + NAD+ <=> 5,10-Methylenetetrahydrofolate + Ammonia + CO2 + NADH + H+ (R01221, EC 1.4.1.27). Catalysed by glycine cleavage system P protein (glycine dehydrogenase) subunit 1: gcvPA; dihydrolipoyl dehydrogenase: lpd3, lpd; glycine cleavage system T protein (aminomethyltransferase): gcvT; glycine cleavage system H protein: gcvH (sphantq_01046).

[Further reactions]
2-Oxoglutarate + Thiamin diphosphate => 3-Carboxy-1-hydroxypropyl-ThPP. 2-Oxoglutarate + Thiamin diphosphate <=> 3-Carboxy-1-hydroxypropyl-ThPP + CO2 (R00621, EC 1.2.4.2). Catalysed by 2-oxoglutarate dehydrogenase E1 component: sucA (sphantq_02645).
3-Carboxy-1-hydroxypropyl-ThPP + Enzyme N6-(lipoyl)lysine <=> [Dihydrolipoyllysine-residue succinyltransferase] S-succinyldihydrolipoyllysine + Thiamin diphosphate (R03316, EC 1.2.4.2). Catalysed by 2-oxoglutarate dehydrogenase E1 component: sucA.
Links Thiamin diphosphate + 3-Methyl-2-oxobutanoic acid and 2-Methyl-1-hydroxypropyl-ThPP. 3-Methyl-2-oxobutanoic acid + Thiamin diphosphate <=> 2-Methyl-1-hydroxypropyl-ThPP + CO2 (R07599, EC 1.2.4.4). Catalysed by 2-oxoisovalerate dehydrogenase E1 component subunit alpha: bkdA1 (sphantq_03412); 2-oxoisovalerate dehydrogenase E1 component subunit beta: bkdA2 (sphantq_03413).
Links 2-Methyl-1-hydroxypropyl-ThPP + Enzyme N6-(lipoyl)lysine and Thiamin diphosphate + [Dihydrolipoyllysine-residue (2-methylpropanoyl)transferase] S-(2-methylpropanoyl)dihydrolipoyllysine. 2-Methyl-1-hydroxypropyl-ThPP + Enzyme N6-(lipoyl)lysine <=> [Dihydrolipoyllysine-residue (2-methylpropanoyl)transferase] S-(2-methylpropanoyl)dihydrolipoyllysine + Thiamin diphosphate (R07600, EC 1.2.4.4). Catalysed by 2-oxoisovalerate dehydrogenase E1 component subunit alpha: bkdA1; 2-oxoisovalerate dehydrogenase E1 component subunit beta: bkdA2.
Links Thiamin diphosphate + 4-Methyl-2-oxopentanoate and 3-Methyl-1-hydroxybutyl-ThPP. 4-Methyl-2-oxopentanoate + Thiamin diphosphate <=> 3-Methyl-1-hydroxybutyl-ThPP + CO2 (R07601, EC 1.2.4.4). Catalysed by 2-oxoisovalerate dehydrogenase E1 component subunit alpha: bkdA1; 2-oxoisovalerate dehydrogenase E1 component subunit beta: bkdA2.
Links 3-Methyl-1-hydroxybutyl-ThPP + Enzyme N6-(lipoyl)lysine and Thiamin diphosphate + [Dihydrolipoyllysine-residue (2-methylpropanoyl)transferase] S-(3-methylbutanoyl)dihydrolipoyllysine. 3-Methyl-1-hydroxybutyl-ThPP + Enzyme N6-(lipoyl)lysine <=> [Dihydrolipoyllysine-residue (2-methylpropanoyl)transferase] S-(3-methylbutanoyl)dihydrolipoyllysine + Thiamin diphosphate (R07602, EC 1.2.4.4). Catalysed by 2-oxoisovalerate dehydrogenase E1 component subunit alpha: bkdA1; 2-oxoisovalerate dehydrogenase E1 component subunit beta: bkdA2.
Links Thiamin diphosphate + (S)-3-Methyl-2-oxopentanoic acid and 2-Methyl-1-hydroxybutyl-ThPP. (S)-3-Methyl-2-oxopentanoic acid + Thiamin diphosphate <=> 2-Methyl-1-hydroxybutyl-ThPP + CO2 (R07603, EC 1.2.4.4). Catalysed by 2-oxoisovalerate dehydrogenase E1 component subunit alpha: bkdA1; 2-oxoisovalerate dehydrogenase E1 component subunit beta: bkdA2.
Links 2-Methyl-1-hydroxybutyl-ThPP + Enzyme N6-(lipoyl)lysine and Thiamin diphosphate + [Dihydrolipoyllysine-residue (2-methylpropanoyl)transferase] S-(2-methylbutanoyl)dihydrolipoyllysine. 2-Methyl-1-hydroxybutyl-ThPP + Enzyme N6-(lipoyl)lysine <=> [Dihydrolipoyllysine-residue (2-methylpropanoyl)transferase] S-(2-methylbutanoyl)dihydrolipoyllysine + Thiamin diphosphate (R07604, EC 1.2.4.4). Catalysed by 2-oxoisovalerate dehydrogenase E1 component subunit alpha: bkdA1; 2-oxoisovalerate dehydrogenase E1 component subunit beta: bkdA2.
[Dihydrolipoyllysine-residue succinyltransferase] S-glutaryldihydrolipoyllysine => Enzyme N6-(dihydrolipoyl)lysine + Glutaryl-CoA. Glutaryl-CoA + Enzyme N6-(dihydrolipoyl)lysine <=> CoA + [Dihydrolipoyllysine-residue succinyltransferase] S-glutaryldihydrolipoyllysine (R02571, EC 2.3.1.61). Catalysed by 2-oxoglutarate dehydrogenase E2 component (dihydrolipoamide succinyltransferase): sucB (sphantq_02646).
[Dihydrolipoyllysine-residue succinyltransferase] S-succinyldihydrolipoyllysine => Succinyl-CoA + Enzyme N6-(dihydrolipoyl)lysine. Succinyl-CoA + Enzyme N6-(dihydrolipoyl)lysine <=> CoA + [Dihydrolipoyllysine-residue succinyltransferase] S-succinyldihydrolipoyllysine (R02570, EC 2.3.1.61). Catalysed by 2-oxoglutarate dehydrogenase E2 component (dihydrolipoamide succinyltransferase): sucB.

[Modules complete in this genome]
Pyruvate oxidation, pyruvate => acetyl-CoA (M00307)
Lipoic acid biosynthesis, plants and bacteria, octanoyl-ACP => dihydrolipoyl-E2/H (M00881)
